One subsystem of EMBL GEMs Sediminibacterium salmoneum NBRC 103935, a genome-scale metabolic model of Sediminibacterium salmoneum NBRC 103935: 9 reactions and 11 genes.
The model file names no subsystems; reactions are grouped by the subsystem or pathway that their identifiers have in BiGG, VMH, KEGG or MetaCyc, so a group may be only a fragment of its pathway.

1. Alanyl aminopeptidase (cys-gly), EC 3.4.13.18
   Cys-Gly + H2O → L-Cysteine + Glycine  (cytosol)
   Genes: WP_037352519.1 or WP_051417099.1 or WP_084799794.1

2. Cysteine Desulfhydrase, EC 4.4.1.8
   L-Cysteine + H2O → Hydrogen sulfide + Ammonium + Pyruvate  (cytosol)
   Genes: WP_026763080.1 or WP_026764745.1

3. Cysteine desulfurase
   L-Cysteine → L-Alanine + Sulfur  (cytosol)
   Genes: WP_037352519.1

4. Cysteine transaminase, EC 2.6.1.3
   2-Oxoglutarate + L-Cysteine ⇌ L-Glutamate + Mercaptopyruvate  (cytosol)
   Genes: WP_026763233.1

5. Sulfate adenyltransferase, EC 2.7.7.4
   ATP + GTP + H2O + Sulfate → Adenosine 5'-phosphosulfate + GDP + Phosphate + Diphosphate  (cytosol)
   Genes: WP_026763130.1

6. Adenylyl-sulfate kinase, EC 2.7.1.25
   Adenosine 5'-phosphosulfate + ATP → ADP + H+ + 3'-Phosphoadenylyl sulfate  (cytosol)
   Genes: WP_026763301.1

7. Phosphoadenylyl-sulfate reductase (thioredoxin), EC 1.8.4.8
   3'-Phosphoadenylyl sulfate + Reduced thioredoxin → 2 H+ + Adenosine 3',5'-bisphosphate + Sulfite + Oxidized thioredoxin  (cytosol)
   Genes: WP_026763532.1

8. 3',5'-bisphosphate nucleotidase, EC 3.1.3.7
   H2O + Adenosine 3',5'-bisphosphate → AMP + Phosphate  (cytosol)
   Genes: WP_037351492.1

9. Serine O-acetyltransferase, EC 2.3.1.30
   Acetyl-CoA + L-Serine ⇌ O-Acetyl-L-serine + CoA  (cytosol)
   Genes: WP_026763049.1

Genes: WP_026763301.1, WP_037352519.1, WP_051417099.1, WP_084799794.1, WP_037351492.1, WP_026763080.1, WP_026764745.1, WP_026763233.1, WP_026763532.1, WP_026763130.1, WP_026763049.1

Subsystem: Cysteine Metabolism